One subsystem of Burkholderia.gladioli_6_model (LanCong07/maize), a genome-scale metabolic model of Burkholderia gladioli: 4 reactions.
The model file names no subsystems; reactions are grouped by the subsystem or pathway that their identifiers have in BiGG, VMH, KEGG or MetaCyc, so a group may be only a fragment of its pathway.

1. Hydroxymethylglutaryl CoA reductase, EC 1.1.1.34
   CoA + R Mevalonate + 2 NADP+ ⇌ 2 H+ + Hydroxymethylglutaryl CoA + 2 NADPH  (cytosol)
   MetaNetX MNXR100659

2. Mevalonate kinase  gtp, EC 2.7.1.36
   GTP + R Mevalonate → R 5 Phosphomevalonate + GDP + H+  (cytosol)
   MetaNetX MNXR101497

3. Phosphomevalonate kinase, EC 2.7.4.2
   R 5 Phosphomevalonate + ATP → R 5 Diphosphomevalonate + ADP  (cytosol)
   Rhea 16341, 16342; KEGG R03245; MetaNetX MNXR103043

4. Diphosphomevalonate decarboxylase, EC 4.1.1.33
   R 5 Diphosphomevalonate + ATP → ADP + CO2 + Isopentenyl diphosphate + Phosphate  (cytosol)
   Rhea 23732, 23733; KEGG R01121; MetaNetX MNXR97776

Subsystem: Sterol Biosynthesis